One subsystem of 411473.3 (emmamglass/ProbioticsAndWomensHealth), a genome-scale metabolic model of Ruminococcus callidus ATCC 27760: 5 reactions and 8 genes.
The model file names no subsystems; reactions are grouped by the subsystem or pathway that their identifiers have in BiGG, VMH, KEGG or MetaCyc, so a group may be only a fragment of its pathway.
Gene identifiers with a prefix, such as rch:RUM_00310, appear to be sequence matches in KEGG and can belong to other species.

1. 5,10-methylenetetrahydromethanopterin:glycine hydroxymethyltransferase, EC 2.1.2.-, 2.1.2.1
   H4MPT + L-Serine <-> 5,10-Methylenetetrahydromethanopterin + H2O + Glycine  (cytosol)
   Genes: rch:RUM_00310

2. Phosphofructokinase, EC 2.7.1.11
   ATP + D-fructose-6-phosphate <-> ADP + H+ + D-fructose-1,6-bisphosphate  (cytosol)
   Genes: rch:RUM_16690 or rus:RBI_I00423 or ral:Rumal_1631

3. Fructose-Bisphosphate Aldolase, Putative, EC 4.1.2.13
   Glycerone-phosphate + Glyceraldehyde3-phosphate <-> D-fructose-1,6-bisphosphate  (cytosol)
   Genes: ral:Rumal_2608

4. rxn07849, EC 1.2.99.5
   Formylmethanofuran + H2O <-> Methanofuran + Formate  (cytosol)
   Genes: harc:HARCEL1_00445

5. Formate dehydrogenase (NADP+), EC 1.17.1.10, 1.2.1.43
   NADP + Formate -> NADPH + CO2  (cytosol)
   Genes: dgi:Desgi_0792 or daf:Desaf_1699

Genes: rch:RUM_00310, rch:RUM_16690, rus:RBI_I00423, ral:Rumal_1631, harc:HARCEL1_00445, ral:Rumal_2608, dgi:Desgi_0792, daf:Desaf_1699

Subsystem: Methane metabolism